One subsystem of SRR9275564.asm1 (Gibbons-Lab/2021_microbiome_course_data), a genome-scale metabolic model of an organism or community that the file does not name: 103 reactions and 15 genes.
The model file names no subsystems; reactions are grouped by the subsystem or pathway that their identifiers have in BiGG, VMH, KEGG or MetaCyc, so a group may be only a fragment of its pathway.

1. 2-acyl-glycerophospho-ethanolamine acyltransferase (n-C14:0)
   2-Acyl-sn-glycero-3-phosphoethanolamine (n-C14:0) + ATP + Tetradecanoate (n-C14:0) → AMP + Phosphatidylethanolamine (ditetradecanoyl, n-C14:0) + Diphosphate  (cytosol)
   Genes: k141_197_16 or k141_301_124

2. 2-acyl-glycerophospho-ethanolamine acyltransferase (n-C16:0), EC 2.3.1.40
   2-Acyl-sn-glycero-3-phosphoethanolamine (n-C16:0) + ATP + Hexadecanoate (n-C16:0) → AMP + Phosphatidylethanolamine (dihexadecanoyl, n-C16:0) + Diphosphate  (cytosol)
   Genes: k141_197_16 or k141_301_124

3. 2-acyl-glycerophospho-ethanolamine acyltransferase (n-C18:0), EC 2.3.1.40
   2-Acyl-sn-glycero-3-phosphoethanolamine (n-C18:0) + ATP + Octadecanoate (n-C18:0) → AMP + Phosphatidylethanolamine (dioctadecanoyl, n-C18:0) + Diphosphate  (cytosol)
   Genes: k141_197_16 or k141_301_124

4. 2-acyl-glycerophospho-ethanolamine acyltransferase (n-C18:1)
   2-Acyl-sn-glycero-3-phosphoethanolamine (n-C18:1) + ATP + Octadecenoate (n-C18:1) → AMP + Phosphatidylethanolamine (dioctadec-11-enoyl, n-C18:1) + Diphosphate  (cytosol)
   Genes: k141_197_16 or k141_301_124

5. 2-acyl-glycerophospho-glycerol acyltransferase (n-C18:1)
   2-Acyl-sn-glycero-3-phosphoglycerol (n-C18:1) + ATP + Octadecenoate (n-C18:1) → AMP + Phosphatidylglycerol (dioctadec-11-enoyl, n-C18:1) + Diphosphate  (cytosol)
   Genes: k141_197_16 or k141_301_124

6. Acyl-(acyl carrier protein):phosphate acyltransferase (C12:0)
   Dodecanoyl-ACP (n-C12:0ACP) + H+ + Phosphate → Acyl carrier protein + Dodecanoly-phosphate (n-C12:0)  (cytosol)
   Genes: k141_199_105

7. Acylphosphatase (C12:0)
   Dodecanoly-phosphate (n-C12:0) + H2O → Dodecanoate (n-C12:0) + 2 H+ + Phosphate  (cytosol)

8. 2-acyl-glycerophospho-ethanolamine acyltransferase (n-C12:0)
   2-Acyl-sn-glycero-3-phosphoethanolamine (n-C12:0) + ATP + Dodecanoate (n-C12:0) → AMP + Phosphatidylethanolamine (didodecanoyl, n-C12:0) + Diphosphate  (cytosol)
   Genes: k141_197_16 or k141_301_124

9. 2-acyl-glycerophospho-glycerol acyltransferase (n-C12:0)
   2-Acyl-sn-glycero-3-phosphoglycerol (n-C12:0) + ATP + Dodecanoate (n-C12:0) → AMP + Phosphatidylglycerol (didodecanoyl, n-C12:0) + Diphosphate  (cytosol)
   Genes: k141_197_16 or k141_301_124

10. Acyl-(acyl carrier protein):phosphate acyltransferase (C14:1)
   H+ + Phosphate + Cis-tetradec-7-enoyl-[acyl-carrier protein] (n-C14:1) → Acyl carrier protein + Tetradecanoyl-phosphate (n-C14:1)  (cytosol)
   Genes: k141_199_105

11. Acylphosphatase (C14:1)
   H2O + Tetradecanoyl-phosphate (n-C14:1) → 2 H+ + Phosphate + Tetradecenoate (n-C14:1)  (cytosol)

12. 2-acyl-glycerophospho-ethanolamine acyltransferase (n-C14:1)
   2-Acyl-sn-glycero-3-phosphoethanolamine (n-C14:1) + ATP + Tetradecenoate (n-C14:1) → AMP + Phosphatidylethanolamine (ditetradec-7-enoyl, n-C14:1) + Diphosphate  (cytosol)
   Genes: k141_197_16 or k141_301_124

13. 2-acyl-glycerophospho-glycerol acyltransferase (n-C14:1)
   2-Acyl-sn-glycero-3-phosphoglycerol (n-C14:1) + ATP + Tetradecenoate (n-C14:1) → AMP + Phosphatidylglycerol (ditetradec-7-enoyl, n-C14:1) + Diphosphate  (cytosol)
   Genes: k141_197_16 or k141_301_124

14. Acyl-(acyl carrier protein):phosphate acyltransferase (C16:1)
   H+ + Cis-hexadec-9-enoyl-[acyl-carrier protein] (n-C16:1) + Phosphate → Acyl carrier protein + Hexadecanoyl-phosphate (n-C16:1)  (cytosol)
   Genes: k141_199_105

15. Acylphosphatase (C16:1)
   H2O + Hexadecanoyl-phosphate (n-C16:1) → 2 H+ + Hexadecenoate (n-C16:1) + Phosphate  (cytosol)

16. 2-acyl-glycerophospho-ethanolamine acyltransferase (n-C16:1)
   2-Acyl-sn-glycero-3-phosphoethanolamine (n-C16:1) + ATP + Hexadecenoate (n-C16:1) → AMP + Phosphatidylethanolamine (dihexadec-9enoyl, n-C16:1) + Diphosphate  (cytosol)
   Genes: k141_197_16 or k141_301_124

17. 2-acyl-glycerophospho-glycerol acyltransferase (n-C16:1)
   2-Acyl-sn-glycero-3-phosphoglycerol (n-C16:1) + ATP + Hexadecenoate (n-C16:1) → AMP + Phosphatidylglycerol (dihexadec-9-enoyl, n-C16:1) + Diphosphate  (cytosol)
   Genes: k141_197_16 or k141_301_124

18. Diacylglycerol kinase (n-C12:0)
   1,2-Diacyl-sn-glycerol (didodecanoyl, n-C12:0) + ATP → ADP + H+ + 1,2-didodecanoyl-sn-glycerol 3-phosphate  (cytosol)
   Genes: k141_301_138 or k141_362_43

19. CDP-diacylglycerol synthetase (n-C12:0), EC 2.7.7.41
   CTP + H+ + 1,2-didodecanoyl-sn-glycerol 3-phosphate → CDP-1,2-didodecanoylglycerol + Diphosphate  (cytosol)
   Genes: k141_56_10

20. Phosphatidylglycerol synthase (n-C12:0), EC 2.7.8.5
   CDP-1,2-didodecanoylglycerol + Glycerol 3-phosphate → CMP + H+ + Phosphatidylglycerophosphate (didodecanoyl, n-C12:0)  (cytosol)

21. Phosphatidylglycerol phosphate phosphatase (n-C14:0), EC 3.1.3.27
   H2O + Phosphatidylglycerophosphate (didodecanoyl, n-C12:0) → Phosphatidylglycerol (didodecanoyl, n-C12:0) + Phosphate  (cytosol)
   Genes: k141_203_104

22. Phosphatidylserine syntase (n-C12:0), EC 2.7.8.8
   CDP-1,2-didodecanoylglycerol + L-Serine → CMP + H+ + Phosphatidylserine (didodecanoyl, n-C12:0)  (cytosol)
   Genes: k141_56_75

23. Phosphatidylserine decarboxylase (n-C12:0), EC 4.1.1.65
   H+ + Phosphatidylserine (didodecanoyl, n-C12:0) → CO2 + Phosphatidylethanolamine (didodecanoyl, n-C12:0)  (cytosol)
   Genes: k141_56_74

24. Diacylglycerol kinase (n-C14:0)
   1,2-Diacyl-sn-glycerol (ditetradecanoyl, n-C14:0) + ATP → ADP + H+ + 1,2-ditetradecanoyl-sn-glycerol 3-phosphate  (cytosol)
   Genes: k141_301_138 or k141_362_43

25. CDP-diacylglycerol synthetase (n-C14:0), EC 2.7.7.41
   CTP + H+ + 1,2-ditetradecanoyl-sn-glycerol 3-phosphate → CDP-1,2-ditetradecanoylglycerol + Diphosphate  (cytosol)
   Genes: k141_56_10

26. Phosphatidylglycerol synthase (n-C14:0)
   CDP-1,2-ditetradecanoylglycerol + Glycerol 3-phosphate → CMP + H+ + Phosphatidylglycerophosphate (ditetradecanoyl, n-C14:0)  (cytosol)

27. Phosphatidylglycerol phosphate phosphatase (n-C14:0)
   H2O + Phosphatidylglycerophosphate (ditetradecanoyl, n-C14:0) → Phosphatidylglycerol (ditetradecanoyl, n-C14:0) + Phosphate  (cytosol)
   Genes: k141_203_104

28. Diacylglycerol kinase (n-C14:1)
   1,2-Diacyl-sn-glycerol (ditetradec-7-enoyl, n-C14:1) + ATP → ADP + H+ + 1,2-ditetradec-7-enoyl-sn-glycerol 3-phosphate  (cytosol)
   Genes: k141_301_138

29. CDP-diacylglycerol synthetase (n-C14:1), EC 2.7.7.41
   CTP + H+ + 1,2-ditetradec-7-enoyl-sn-glycerol 3-phosphate → CDP-1,2-ditetradec-7-enoylglycerol + Diphosphate  (cytosol)
   Genes: k141_56_10

30. Phosphatidylglycerol synthase (n-C14:1)
   CDP-1,2-ditetradec-7-enoylglycerol + Glycerol 3-phosphate → CMP + H+ + Phosphatidylglycerophosphate (ditetradec-7-enoyl, n-C14:1)  (cytosol)

31. Phosphatidylglycerol phosphate phosphatase (n-C14:1)
   H2O + Phosphatidylglycerophosphate (ditetradec-7-enoyl, n-C14:1) → Phosphatidylglycerol (ditetradec-7-enoyl, n-C14:1) + Phosphate  (cytosol)
   Genes: k141_203_104

32. Phosphatidylserine syntase (n-C14:1)
   CDP-1,2-ditetradec-7-enoylglycerol + L-Serine → CMP + H+ + Phosphatidylserine (ditetradec-7-enoyl, n-C14:1)  (cytosol)
   Genes: k141_56_75

33. Phosphatidylserine decarboxylase (n-C14:1)
   H+ + Phosphatidylserine (ditetradec-7-enoyl, n-C14:1) → CO2 + Phosphatidylethanolamine (ditetradec-7-enoyl, n-C14:1)  (cytosol)
   Genes: k141_56_74

34. Diacylglycerol kinase (n-C16:0), EC 2.7.1.107
   1,2-Diacyl-sn-glycerol (dihexadecanoyl, n-C16:0) + ATP → ADP + H+ + 1,2-dihexadecanoyl-sn-glycerol 3-phosphate  (cytosol)
   Genes: k141_301_138 or k141_362_43

35. CDP-diacylglycerol synthetase (n-C16:0), EC 2.7.7.41
   CTP + H+ + 1,2-dihexadecanoyl-sn-glycerol 3-phosphate → CDP-1,2-dihexadecanoylglycerol + Diphosphate  (cytosol)
   Genes: k141_56_10

36. Phosphatidylglycerol synthase (n-C16:0), EC 2.7.8.5
   CDP-1,2-dihexadecanoylglycerol + Glycerol 3-phosphate → CMP + H+ + Phosphatidylglycerophosphate (dihexadecanoyl, n-C16:0)  (cytosol)
   Genes: k141_203_102

37. Phosphatidylglycerol phosphate phosphatase (n-C16:0), EC 3.1.3.27
   H2O + Phosphatidylglycerophosphate (dihexadecanoyl, n-C16:0) → Phosphatidylglycerol (dihexadecanoyl, n-C16:0) + Phosphate  (cytosol)
   Genes: k141_203_104 or k141_362_43

38. Cardiolipin synthase (n-C16:0)
   2 Phosphatidylglycerol (dihexadecanoyl, n-C16:0) ⇌ Cardiolipin (tetrahexadecanoyl, n-C16:0) + Glycerol  (cytosol)
   Genes: k141_56_29

39. Diacylglycerol kinase (n-C16:1)
   1,2-Diacyl-sn-glycerol (dihexadec-9-enoyl, n-C16:1) + ATP → ADP + H+ + 1,2-dihexadec-9-enoyl-sn-glycerol 3-phosphate  (cytosol)
   Genes: k141_301_138 or k141_362_43

40. CDP-diacylglycerol synthetase (n-C16:1), EC 2.7.7.41
   CTP + H+ + 1,2-dihexadec-9-enoyl-sn-glycerol 3-phosphate → CDP-1,2-dihexadec-9-enoylglycerol + Diphosphate  (cytosol)
   Genes: k141_56_10

41. Phosphatidylglycerol synthase (n-C16:1), EC 2.7.8.5
   CDP-1,2-dihexadec-9-enoylglycerol + Glycerol 3-phosphate → CMP + H+ + Phosphatidylglycerophosphate (dihexadec-9-enoyl, n-C16:1)  (cytosol)

42. Phosphatidylglycerol phosphate phosphatase (n-C16:1), EC 3.1.3.27
   H2O + Phosphatidylglycerophosphate (dihexadec-9-enoyl, n-C16:1) → Phosphatidylglycerol (dihexadec-9-enoyl, n-C16:1) + Phosphate  (cytosol)
   Genes: k141_203_104

43. Phosphatidylserine syntase (n-C16:1), EC 2.7.8.8
   CDP-1,2-dihexadec-9-enoylglycerol + L-Serine → CMP + H+ + Phosphatidylserine (dihexadec-9-enoyl, n-C16:1)  (cytosol)
   Genes: k141_56_75

44. Phosphatidylserine decarboxylase (n-C16:1), EC 4.1.1.65
   H+ + Phosphatidylserine (dihexadec-9-enoyl, n-C16:1) → CO2 + Phosphatidylethanolamine (dihexadec-9enoyl, n-C16:1)  (cytosol)
   Genes: k141_56_74

45. Diacylglycerol kinase (n-C18:0)
   1,2-Diacyl-sn-glycerol (dioctadecanoyl, n-C18:0) + ATP → ADP + H+ + 1,2-dioctadecanoyl-sn-glycerol 3-phosphate  (cytosol)
   Genes: k141_301_138 or k141_362_43

46. CDP-diacylglycerol synthetase (n-C18:0), EC 2.7.7.41
   CTP + H+ + 1,2-dioctadecanoyl-sn-glycerol 3-phosphate → CDP-1,2-dioctadecanoylglycerol + Diphosphate  (cytosol)
   Genes: k141_56_10

47. Phosphatidylglycerol synthase (n-C18:0), EC 2.7.8.5
   CDP-1,2-dioctadecanoylglycerol + Glycerol 3-phosphate → CMP + H+ + Phosphatidylglycerophosphate (dioctadecanoyl, n-C18:0)  (cytosol)

48. Phosphatidylglycerol phosphate phosphatase (n-C18:0), EC 3.1.3.27
   H2O + Phosphatidylglycerophosphate (dioctadecanoyl, n-C18:0) → Phosphatidylglycerol (dioctadecanoyl, n-C18:0) + Phosphate  (cytosol)
   Genes: k141_203_104

49. Diacylglycerol kinase (n-C18:1)
   1,2-Diacyl-sn-glycerol (dioctadec-11-enoyl, n-C18:1) + ATP → ADP + H+ + 1,2-dioctadec-11-enoyl-sn-glycerol 3-phosphate  (cytosol)
   Genes: k141_301_138 or k141_362_43

50. CDP-diacylglycerol synthetase (n-C18:1), EC 2.7.7.41
   CTP + H+ + 1,2-dioctadec-11-enoyl-sn-glycerol 3-phosphate → CDP-1,2-dioctadec-11-enoylglycerol + Diphosphate  (cytosol)
   Genes: k141_56_10

51. Phosphatidylglycerol synthase (n-C18:1), EC 2.7.8.5
   CDP-1,2-dioctadec-11-enoylglycerol + Glycerol 3-phosphate → CMP + H+ + Phosphatidylglycerophosphate (dioctadec-11-enoyl, n-C18:1)  (cytosol)

52. Phosphatidylglycerol phosphate phosphatase (n-C18:1), EC 3.1.3.27
   H2O + Phosphatidylglycerophosphate (dioctadec-11-enoyl, n-C18:1) → Phosphatidylglycerol (dioctadec-11-enoyl, n-C18:1) + Phosphate  (cytosol)
   Genes: k141_203_104

53. Glycerol 3 phosphate dehydrogenase  NAD, EC 1.1.1.8, 1.1.1.94
   Dihydroxyacetone phosphate + H+ + NADH ⇌ Glycerol 3-phosphate + NAD+  (cytosol)
   Genes: k141_197_51

54. Glycerol-3-phosphate acyltransferase (C12:0), EC 2.3.1.15
   Dodecanoyl-ACP (n-C12:0ACP) + Glycerol 3-phosphate → 1-dodecanoyl-sn-glycerol 3-phosphate + Acyl carrier protein  (cytosol)
   Genes: k141_199_105

55. 1-tetradecanoyl-sn-glycerol 3-phosphate O-acyltransferase (n-C12:0), EC 2.3.1.51
   1-dodecanoyl-sn-glycerol 3-phosphate + Dodecanoyl-ACP (n-C12:0ACP) → Acyl carrier protein + 1,2-didodecanoyl-sn-glycerol 3-phosphate  (cytosol)
   Genes: k141_203_71

56. Glycerol-3-phosphate acyltransferase (C14:1), EC 2.3.1.15
   Glycerol 3-phosphate + Cis-tetradec-7-enoyl-[acyl-carrier protein] (n-C14:1) → 1-tetradec-7-enoyl-sn-glycerol 3-phosphate + Acyl carrier protein  (cytosol)
   Genes: k141_199_105

57. 1-tetradec-7-enoyl-sn-glycerol 3-phosphate O-acyltransferase (n-C14:1), EC 2.3.1.51
   1-tetradec-7-enoyl-sn-glycerol 3-phosphate + Cis-tetradec-7-enoyl-[acyl-carrier protein] (n-C14:1) → Acyl carrier protein + 1,2-ditetradec-7-enoyl-sn-glycerol 3-phosphate  (cytosol)
   Genes: k141_203_71

58. Glycerol-3-phosphate acyltransferase (C16:1), EC 2.3.1.15
   Glycerol 3-phosphate + Cis-hexadec-9-enoyl-[acyl-carrier protein] (n-C16:1) → 1-hexadec-9-enoyl-sn-glycerol 3-phosphate + Acyl carrier protein  (cytosol)
   Genes: k141_199_105

59. 1-hexadec-7-enoyl-sn-glycerol 3-phosphate O-acyltransferase (n-C16:1), EC 2.3.1.51
   1-hexadec-9-enoyl-sn-glycerol 3-phosphate + Cis-hexadec-9-enoyl-[acyl-carrier protein] (n-C16:1) → Acyl carrier protein + 1,2-dihexadec-9-enoyl-sn-glycerol 3-phosphate  (cytosol)
   Genes: k141_203_71

60. Glycerophosphodiester phosphodiesterase (Glycerophosphoglycerol), EC 3.1.4.46
   Glycerophosphoglycerol + H2O → Glycerol 3-phosphate + Glycerol + H+  (cytosol)
   Genes: k141_362_52

61. Lysophospholipase L2 (2-acylglycerophosphoethanolamine, n-C12:0)
   2-Acyl-sn-glycero-3-phosphoethanolamine (n-C12:0) + H2O → Dodecanoate (n-C12:0) + Sn-Glycero-3-phosphoethanolamine + H+  (cytosol)

62. Glycerophosphodiester phosphodiesterase (Glycerophosphoethanolamine), EC 3.1.4.2, 3.1.4.46
   Sn-Glycero-3-phosphoethanolamine + H2O → Ethanolamine + Glycerol 3-phosphate + H+  (cytosol)
   Genes: k141_362_52

63. Lysophospholipase L2 (2-acylglycerophosphoethanolamine, n-C14:1)
   2-Acyl-sn-glycero-3-phosphoethanolamine (n-C14:1) + H2O → Sn-Glycero-3-phosphoethanolamine + H+ + Tetradecenoate (n-C14:1)  (cytosol)

64. Lysophospholipase L2 (2-acylglycerophosphoethanolamine, n-C16:1)
   2-Acyl-sn-glycero-3-phosphoethanolamine (n-C16:1) + H2O → Sn-Glycero-3-phosphoethanolamine + H+ + Hexadecenoate (n-C16:1)  (cytosol)

65. Phosphatidylglycerol phosphate phosphatase (periplasm, n-C14:0), EC 3.1.3.27
   H2O + Phosphatidylglycerophosphate (didodecanoyl, n-C12:0) → Phosphatidylglycerol (didodecanoyl, n-C12:0) + Phosphate  (periplasm)
   Genes: k141_203_104

66. Cardiolipin synthase (periplasmic, n-C12:0)
   2 Phosphatidylglycerol (didodecanoyl, n-C12:0) ⇌ Cardiolipin (tetradodecanoyl, n-C12:0) + Glycerol  (periplasm)
   Genes: k141_197_96 or k141_56_29

67. Cardiolipin hydrolase (periplasm, n-C12:0)
   Cardiolipin (tetradodecanoyl, n-C12:0) + H2O → H+ + 1,2-didodecanoyl-sn-glycerol 3-phosphate + Phosphatidylglycerol (didodecanoyl, n-C12:0)  (periplasm)

68. Phosphatidate phosphatase (periplasmic, n-C12:0)
   H2O + 1,2-didodecanoyl-sn-glycerol 3-phosphate → 1,2-Diacyl-sn-glycerol (didodecanoyl, n-C12:0) + Phosphate  (periplasm)

69. Phospholipase A1 (phosphatidylglycerol, n-C12:0) (periplasm)
   H2O + Phosphatidylglycerol (didodecanoyl, n-C12:0) → 2-Acyl-sn-glycero-3-phosphoglycerol (n-C12:0) + Dodecanoate (n-C12:0) + H+  (periplasm)

70. Cardiolipin synthase (periplasmic, n-C14:0)
   2 Phosphatidylglycerol (ditetradecanoyl, n-C14:0) ⇌ Cardiolipin (tetratetradecanoyl, n-C14:0) + Glycerol  (periplasm)
   Genes: k141_197_96 or k141_56_29

71. Cardiolipin hydrolase (periplasm, n-C14:0)
   Cardiolipin (tetratetradecanoyl, n-C14:0) + H2O → H+ + 1,2-ditetradecanoyl-sn-glycerol 3-phosphate + Phosphatidylglycerol (ditetradecanoyl, n-C14:0)  (periplasm)

72. Phosphatidate phosphatase (periplasmic, n-C14:0)
   H2O + 1,2-ditetradecanoyl-sn-glycerol 3-phosphate → 1,2-Diacyl-sn-glycerol (ditetradecanoyl, n-C14:0) + Phosphate  (periplasm)

73. Cardiolipin synthase (periplasmic, n-C14:1)
   2 Phosphatidylglycerol (ditetradec-7-enoyl, n-C14:1) ⇌ Cardiolipin (tetratetradec-7-enoyl, n-C14:1) + Glycerol  (periplasm)
   Genes: k141_197_96 or k141_56_29

74. Cardiolipin hydrolase (periplasm, n-C14:1)
   Cardiolipin (tetratetradec-7-enoyl, n-C14:1) + H2O → H+ + 1,2-ditetradec-7-enoyl-sn-glycerol 3-phosphate + Phosphatidylglycerol (ditetradec-7-enoyl, n-C14:1)  (periplasm)

75. Phosphatidate phosphatase (periplasmic, n-C14:1)
   H2O + 1,2-ditetradec-7-enoyl-sn-glycerol 3-phosphate → 1,2-Diacyl-sn-glycerol (ditetradec-7-enoyl, n-C14:1) + Phosphate  (periplasm)

76. Phospholipase A1 (phosphatidylglycerol, n-C14:1) (periplasm)
   H2O + Phosphatidylglycerol (ditetradec-7-enoyl, n-C14:1) → 2-Acyl-sn-glycero-3-phosphoglycerol (n-C14:1) + H+ + Tetradecenoate (n-C14:1)  (periplasm)

77. Cardiolipin synthase (periplasmic, n-C16:0)
   2 Phosphatidylglycerol (dihexadecanoyl, n-C16:0) ⇌ Cardiolipin (tetrahexadecanoyl, n-C16:0) + Glycerol  (periplasm)
   Genes: k141_197_96 or k141_56_29

78. Cardiolipin hydrolase (periplasm, n-C16:0)
   Cardiolipin (tetrahexadecanoyl, n-C16:0) + H2O → H+ + 1,2-dihexadecanoyl-sn-glycerol 3-phosphate + Phosphatidylglycerol (dihexadecanoyl, n-C16:0)  (periplasm)

79. Phosphatidate phosphatase (periplasmic, n-C16:0), EC 3.1.3.4
   H2O + 1,2-dihexadecanoyl-sn-glycerol 3-phosphate → 1,2-Diacyl-sn-glycerol (dihexadecanoyl, n-C16:0) + Phosphate  (periplasm)

80. Cardiolipin synthase (periplasmic, n-C16:1)
   2 Phosphatidylglycerol (dihexadec-9-enoyl, n-C16:1) ⇌ Cardiolipin (tetrahexadec-9-enoyl, n-C16:1) + Glycerol  (periplasm)
   Genes: k141_197_96 or k141_56_29

81. Cardiolipin hydrolase (periplasm, n-C16:1)
   Cardiolipin (tetrahexadec-9-enoyl, n-C16:1) + H2O → H+ + 1,2-dihexadec-9-enoyl-sn-glycerol 3-phosphate + Phosphatidylglycerol (dihexadec-9-enoyl, n-C16:1)  (periplasm)

82. Phosphatidate phosphatase (periplasmic, n-C16:1)
   H2O + 1,2-dihexadec-9-enoyl-sn-glycerol 3-phosphate → 1,2-Diacyl-sn-glycerol (dihexadec-9-enoyl, n-C16:1) + Phosphate  (periplasm)

83. Phospholipase A1 (phosphatidylglycerol, n-C16:1) (periplasm)
   H2O + Phosphatidylglycerol (dihexadec-9-enoyl, n-C16:1) → 2-Acyl-sn-glycero-3-phosphoglycerol (n-C16:1) + H+ + Hexadecenoate (n-C16:1)  (periplasm)

84. Cardiolipin synthase (periplasmic, n-C18:0)
   2 Phosphatidylglycerol (dioctadecanoyl, n-C18:0) ⇌ Cardiolipin (tetraoctadecanoyl, n-C18:0) + Glycerol  (periplasm)
   Genes: k141_197_96 or k141_56_29

85. Cardiolipin hydrolase (periplasm, n-C18:0)
   Cardiolipin (tetraoctadecanoyl, n-C18:0) + H2O → H+ + 1,2-dioctadecanoyl-sn-glycerol 3-phosphate + Phosphatidylglycerol (dioctadecanoyl, n-C18:0)  (periplasm)

86. Phosphatidate phosphatase (periplasmic, n-C18:0)
   H2O + 1,2-dioctadecanoyl-sn-glycerol 3-phosphate → 1,2-Diacyl-sn-glycerol (dioctadecanoyl, n-C18:0) + Phosphate  (periplasm)

87. Cardiolipin synthase (periplasmic, n-C18:1)
   2 Phosphatidylglycerol (dioctadec-11-enoyl, n-C18:1) ⇌ Cardiolipin (tetraoctadec-11-enoyl, n-C18:1) + Glycerol  (periplasm)
   Genes: k141_197_96 or k141_56_29

88. Cardiolipin hydrolase (periplasm, n-C18:1)
   Cardiolipin (tetraoctadec-11-enoyl, n-C18:1) + H2O → H+ + 1,2-dioctadec-11-enoyl-sn-glycerol 3-phosphate + Phosphatidylglycerol (dioctadec-11-enoyl, n-C18:1)  (periplasm)

89. Phosphatidate phosphatase (periplasmic, n-C18:1)
   H2O + 1,2-dioctadec-11-enoyl-sn-glycerol 3-phosphate → 1,2-Diacyl-sn-glycerol (dioctadec-11-enoyl, n-C18:1) + Phosphate  (periplasm)

90. Phospholipase A1 (phosphatidylglycerol, n-C18:1) (periplasm)
   H2O + Phosphatidylglycerol (dioctadec-11-enoyl, n-C18:1) → 2-Acyl-sn-glycero-3-phosphoglycerol (n-C18:1) + H+ + Octadecenoate (n-C18:1)  (periplasm)

91. Phosphatidylglycerol phosphate phosphatase (periplasm, n-C14:0)
   H2O + Phosphatidylglycerophosphate (ditetradecanoyl, n-C14:0) → Phosphatidylglycerol (ditetradecanoyl, n-C14:0) + Phosphate  (periplasm)
   Genes: k141_203_104

92. Phosphatidylglycerol phosphate phosphatase (periplasm, n-C14:1)
   H2O + Phosphatidylglycerophosphate (ditetradec-7-enoyl, n-C14:1) → Phosphatidylglycerol (ditetradec-7-enoyl, n-C14:1) + Phosphate  (periplasm)
   Genes: k141_203_104

93. Phosphatidylglycerol phosphate phosphatase (periplasm, n-C16:0), EC 3.1.3.27
   H2O + Phosphatidylglycerophosphate (dihexadecanoyl, n-C16:0) → Phosphatidylglycerol (dihexadecanoyl, n-C16:0) + Phosphate  (periplasm)
   Genes: k141_203_104

94. Phosphatidylglycerol phosphate phosphatase (periplasm, n-C16:1), EC 3.1.3.27
   H2O + Phosphatidylglycerophosphate (dihexadec-9-enoyl, n-C16:1) → Phosphatidylglycerol (dihexadec-9-enoyl, n-C16:1) + Phosphate  (periplasm)
   Genes: k141_203_104

95. Phosphatidylglycerol phosphate phosphatase (periplasm, n-C18:0), EC 3.1.3.27
   H2O + Phosphatidylglycerophosphate (dioctadecanoyl, n-C18:0) → Phosphatidylglycerol (dioctadecanoyl, n-C18:0) + Phosphate  (periplasm)
   Genes: k141_203_104

96. Phosphatidylglycerol phosphate phosphatase (periplasm, n-C18:1), EC 3.1.3.27
   H2O + Phosphatidylglycerophosphate (dioctadec-11-enoyl, n-C18:1) → Phosphatidylglycerol (dioctadec-11-enoyl, n-C18:1) + Phosphate  (periplasm)
   Genes: k141_203_104

97. Phospholipase A1 (phosphatidylethanolamine, n-C12:0) (periplasm)
   H2O + Phosphatidylethanolamine (didodecanoyl, n-C12:0) → 2-Acyl-sn-glycero-3-phosphoethanolamine (n-C12:0) + Dodecanoate (n-C12:0) + H+  (periplasm)

98. Phospholipase A1 (phosphatidylethanolamine, n-C14:0) (periplasm)
   H2O + Phosphatidylethanolamine (ditetradecanoyl, n-C14:0) → 2-Acyl-sn-glycero-3-phosphoethanolamine (n-C14:0) + H+ + Tetradecanoate (n-C14:0)  (periplasm)

99. Phospholipase A1 (phosphatidylethanolamine, n-C14:1) (periplasm)
   H2O + Phosphatidylethanolamine (ditetradec-7-enoyl, n-C14:1) → 2-Acyl-sn-glycero-3-phosphoethanolamine (n-C14:1) + H+ + Tetradecenoate (n-C14:1)  (periplasm)

100. Phospholipase A1 (phosphatidylethanolamine, n-C16:0) (periplasm), EC 3.1.1.32
   H2O + Phosphatidylethanolamine (dihexadecanoyl, n-C16:0) → 2-Acyl-sn-glycero-3-phosphoethanolamine (n-C16:0) + H+ + Hexadecanoate (n-C16:0)  (periplasm)

101. Phospholipase A1 (phosphatidylethanolamine, n-C16:1) (periplasm)
   H2O + Phosphatidylethanolamine (dihexadec-9enoyl, n-C16:1) → 2-Acyl-sn-glycero-3-phosphoethanolamine (n-C16:1) + H+ + Hexadecenoate (n-C16:1)  (periplasm)

102. Phospholipase A1 (phosphatidylethanolamine, n-C18:0) (periplasm), EC 3.1.1.32
   H2O + Phosphatidylethanolamine (dioctadecanoyl, n-C18:0) → 2-Acyl-sn-glycero-3-phosphoethanolamine (n-C18:0) + H+ + Octadecanoate (n-C18:0)  (periplasm)

103. Phospholipase A1 (phosphatidylethanolamine, n-C18:1) (periplasm)
   H2O + Phosphatidylethanolamine (dioctadec-11-enoyl, n-C18:1) → 2-Acyl-sn-glycero-3-phosphoethanolamine (n-C18:1) + H+ + Octadecenoate (n-C18:1)  (periplasm)

Subsystem: Glycerophospholipid metabolism